blankName (MetNetComp/sbml2escher): Transport reactions (part 10 of 19)
Organism: Homo sapiens
4157 reactions and 563 genes.

- glycoursodeoxycholate [extracellular] + 2 Na+ [extracellular] → glycoursodeoxycholate [cytosol] + 2 Na+ [cytosol]. MAR05438, encoded by SLC10A1 or SLC10A2. PMID 11076396, 11819755, 17404808, 6384004.
- bilirubin [extracellular] → bilirubin [cytosol]. MAR05440, no gene assigned. PMID 12883891, 12856180, 11023036, 1554704, 18021224, 4553030, 793184, 8725559, 8781017, 12739169.
- ATP [cytosol] + GSH [cytosol] + H2O [cytosol] → ADP [cytosol] + GSH [extracellular] + H+ [cytosol] + Pi [cytosol]. MAR05442, encoded by ABCC5.
- ATP [cytosol] + glutathionyl-leukotriene C4 [cytosol] + H2O [cytosol] → ADP [cytosol] + glutathionyl-leukotriene C4 [extracellular] + H+ [cytosol] + Pi [cytosol]. MAR05443, encoded by ABCC5.
- ATP [cytosol] + H2O [cytosol] + S-glutathionyl-2-4-dinitrobenzene [cytosol] → ADP [cytosol] + H+ [cytosol] + Pi [cytosol] + S-glutathionyl-2-4-dinitrobenzene [extracellular]. MAR05444, encoded by ABCC5.
- ATP [cytosol] + H2O [cytosol] + S-glutathionyl-ethacrynic acid [cytosol] → ADP [cytosol] + H+ [cytosol] + Pi [cytosol] + S-glutathionyl-ethacrynic acid [extracellular]. MAR05445, encoded by ABCC5.
- citrate [extracellular] + H+ [extracellular] → citrate [cytosol] + H+ [cytosol]. MAR05993, no gene assigned.
- citrate [extracellular] + Na+ [extracellular] → citrate [cytosol] + Na+ [cytosol]. MAR05994, encoded by SLC13A2 or SLC13A5.
- citrate [extracellular] + 2 Na+ [extracellular] → citrate [cytosol] + 2 Na+ [cytosol]. MAR05995, encoded by SLC13A2.
- citrate [extracellular] + 3 Na+ [extracellular] → citrate [cytosol] + 3 Na+ [cytosol]. MAR05996, encoded by SLC7A6 or SLC13A3. PMID 12739168, 12915942.
- citrate [extracellular] + 4 Na+ [extracellular] → citrate [cytosol] + 4 Na+ [cytosol]. MAR05997, encoded by SLC13A5. PMID 12915942.
- Na+ [extracellular] + Pi [extracellular] → Na+ [cytosol] + Pi [cytosol]. MAR06057, encoded by SLC17A1. PMID 12811560.
- prostaglandin F2alpha [extracellular] → prostaglandin F2alpha [cytosol]. MAR06247, encoded by SLC22A2 or SLC22A3 or SLCO2A1 or SLC22A1. PMID 12883891, 12856180, 11023036, 1554704, 18021224, 4553030, 793184, 8725559, 8781017, 12739169.
- prostaglandin D2 [extracellular] → prostaglandin D2 [cytosol]. MAR06266, encoded by SLCO2A1. PMID 12883891, 12856180, 11023036, 1554704, 18021224, 4553030, 793184, 8725559, 8781017, 12739169.
- alpha-tocotrienol [cytosol] ⇌ alpha-tocotrienol [extracellular]. MAR06424, no gene assigned.
- gamma-tocotrienol [extracellular] → gamma-tocotrienol [cytosol]. MAR06439, no gene assigned.
- gamma-tocotrienol [cytosol] ⇌ gamma-tocotrienol [endoplasmic reticulum]. MAR06440, no gene assigned.
- gamma-tocopherol [cytosol] ⇌ gamma-tocopherol [extracellular]. MAR06462, no gene assigned.
- alpha-tocopherol [cytosol] ⇌ alpha-tocopherol [extracellular]. MAR06474, encoded by NPC1L1 and SCARB1.
- FAD [cytosol] ⇌ FAD [extracellular]. MAR06512, encoded by MTREX or PHPT1 or MTMR1 or PLPP1 or TRNT1 or MTMR2 or SGPP1 or MTMR6 or PLPP2 or PLPP3 or SGPP2. PMID 14977409, 17466261.
- hydrogen-cyanide [cytosol] ⇌ hydrogen-cyanide [extracellular]. MAR06516, no gene assigned.
- retinol [extracellular] → retinol [cytosol]. MAR06628, encoded by (RBP1 and STRA6 and RBP4) or (RBP2 and STRA6 and RBP4).
- retinol [cytosol] ⇌ retinol [endoplasmic reticulum]. MAR06629, no gene assigned.
- benzo[a]pyrene [extracellular] → benzo[a]pyrene [cytosol]. MAR07109, no gene assigned.
- naphthalene [extracellular] → naphthalene [cytosol]. MAR07111, no gene assigned.
- aflatoxin B1 [extracellular] → aflatoxin B1 [cytosol]. MAR07113, no gene assigned.
- trichloroethene [extracellular] → trichloroethene [cytosol]. MAR07115, no gene assigned.
- bromobenzene [extracellular] → bromobenzene [cytosol]. MAR07117, no gene assigned.
- 7,12-dimethylbenz[a]anthracene [extracellular] → 7,12-dimethylbenz[a]anthracene [cytosol]. MAR07119, no gene assigned.
- 4-(n-nitrosomethylamino)-1-(3-pyridyl)-1-butanone [extracellular] → 4-(n-nitrosomethylamino)-1-(3-pyridyl)-1-butanone [cytosol]. MAR07121, no gene assigned.
- 1-nitronaphthalene [extracellular] → 1-nitronaphthalene [cytosol]. MAR07123, no gene assigned.
- 1,1-dichloroethylene [extracellular] → 1,1-dichloroethylene [cytosol]. MAR07125, no gene assigned.
- 1,2-dibromoethane [extracellular] → 1,2-dibromoethane [cytosol]. MAR07127, no gene assigned.
- heparan sulfate proteoglycan [Golgi apparatus] → heparan sulfate proteoglycan [extracellular]. MAR07223, no gene assigned.
- heparan sulfate proteoglycan [extracellular] → heparan sulfate proteoglycan [lysosome]. MAR07224, no gene assigned.
- xylitol [cytosol] ⇌ xylitol [extracellular]. MAR07253, no gene assigned.
- keratan sulfate I [Golgi apparatus] → keratan sulfate I [extracellular]. MAR07372, no gene assigned.
- keratan sulfate I [extracellular] → keratan sulfate I [lysosome]. MAR07374, no gene assigned.
- keratan sulfate II (core 2-linked) [Golgi apparatus] → keratan sulfate II (core 2-linked) [extracellular]. MAR07453, no gene assigned.
- keratan sulfate II (core 2-linked) [extracellular] → keratan sulfate II (core 2-linked) [lysosome]. MAR07454, no gene assigned.
- keratan sulfate II (core 4-linked) [Golgi apparatus] → keratan sulfate II (core 4-linked) [extracellular]. MAR07482, no gene assigned.
- keratan sulfate II (core 4-linked) [extracellular] → keratan sulfate II (core 4-linked) [lysosome]. MAR07483, no gene assigned.
- chondroitin sulfate A (GalNAc4S-GlcA) proteoglycan [Golgi apparatus] → chondroitin sulfate A (GalNAc4S-GlcA) proteoglycan [extracellular]. MAR07499, encoded by SLC29A2.
- chondroitin sulfate A (GalNAc4S-GlcA) proteoglycan [extracellular] → chondroitin sulfate A (GalNAc4S-GlcA) proteoglycan [lysosome]. MAR07500, no gene assigned.
- chondroitin sulfate B - dermatan sulfate (IdoA2S-GalNAc4S) proteoglycan [Golgi apparatus] → chondroitin sulfate B - dermatan sulfate (IdoA2S-GalNAc4S) proteoglycan [extracellular]. MAR07511, no gene assigned.
- chondroitin sulfate B - dermatan sulfate (IdoA2S-GalNAc4S) proteoglycan [extracellular] → chondroitin sulfate B - dermatan sulfate (IdoA2S-GalNAc4S) proteoglycan [lysosome]. MAR07512, no gene assigned.
- chondroitin sulfate C (GalNAc6S-GlcA) proteoglycan [Golgi apparatus] → chondroitin sulfate C (GalNAc6S-GlcA) proteoglycan [extracellular]. MAR07523, no gene assigned.
- chondroitin sulfate C (GalNAc6S-GlcA) proteoglycan [extracellular] → chondroitin sulfate C (GalNAc6S-GlcA) proteoglycan [lysosome]. MAR07524, no gene assigned.
- chondroitin sulfate D (GlcNAc6S-GlcA2S) proteoglycan [Golgi apparatus] → chondroitin sulfate D (GlcNAc6S-GlcA2S) proteoglycan [extracellular]. MAR07539, no gene assigned.
- chondroitin sulfate D (GlcNAc6S-GlcA2S) proteoglycan [extracellular] → chondroitin sulfate D (GlcNAc6S-GlcA2S) proteoglycan [lysosome]. MAR07540, no gene assigned.
- chondroitin sulfate E (GalNAc4,6diS-GlcA) proteoglycan [Golgi apparatus] → chondroitin sulfate E (GalNAc4,6diS-GlcA) proteoglycan [extracellular]. MAR07555, no gene assigned.
- chondroitin sulfate E (GalNAc4,6diS-GlcA) proteoglycan [extracellular] → chondroitin sulfate E (GalNAc4,6diS-GlcA) proteoglycan [lysosome]. MAR07556, no gene assigned.
- PA6 [Golgi apparatus] → PA6 [extracellular]. MAR07579, no gene assigned.
- PA6 [extracellular] → PA6 [lysosome]. MAR07581, no gene assigned.
- n2m2nmasn [Golgi apparatus] ⇌ n2m2nmasn [extracellular]. MAR07583, no gene assigned.
- n2m2nmasn [extracellular] → n2m2nmasn [lysosome]. MAR07584, no gene assigned.
- 2-acetyl-1-alkyl-sn-glycero-3-phosphocholine [cytosol] ⇌ 2-acetyl-1-alkyl-sn-glycero-3-phosphocholine [extracellular]. MAR07608, no gene assigned.
- 1-organyl-2-lyso-sn-glycero-3-phosphocholine [cytosol] ⇌ 1-organyl-2-lyso-sn-glycero-3-phosphocholine [extracellular]. MAR07609, no gene assigned.
- 3 5-hydroxy-L-tryptophan [cytosol] + 2 ATP [cytosol] + 2 H2O [cytosol] → 3 5-hydroxy-L-tryptophan [extracellular] + 2 ADP [cytosol] + 2 H+ [cytosol] + 2 Pi [cytosol]. MAR07634, encoded by SLC18A1 or SLC18A2.
- 3 adrenaline [cytosol] + 2 ATP [cytosol] + 2 H2O [cytosol] → 2 ADP [cytosol] + 3 adrenaline [extracellular] + 2 H+ [cytosol] + 2 Pi [cytosol]. MAR07635, encoded by SLC18A1 or SLC18A2.
- adrenaline [cytosol] ⇌ adrenaline [extracellular]. MAR09192, encoded by SLC22A2 or SLC29A4 or SLC22A1.
- apoC-lys [cytosol] ⇌ apoC-lys [extracellular]. MAR07660, no gene assigned.
- 1-methylnicotinamide [cytosol] + ATP [cytosol] + H2O [cytosol] → 1-methylnicotinamide [extracellular] + ADP [cytosol] + H+ [cytosol] + Pi [cytosol]. MAR07679, no gene assigned.
- 1-methylnicotinamide [cytosol] ⇌ 1-methylnicotinamide [extracellular]. MAR09618, encoded by SLC22A2 or SLC22A1.
- cys-gly [extracellular] + 2 H+ [extracellular] → cys-gly [cytosol] + 2 H+ [cytosol]. MAR07680, encoded by SLC15A1 or SLC15A2.
- PNP [cytosol] ⇌ PNP [extracellular]. MAR07690, no gene assigned.
- ATP [cytosol] + cAMP [cytosol] + H2O [cytosol] → ADP [cytosol] + cAMP [extracellular] + H+ [cytosol] + Pi [cytosol]. MAR07691, encoded by ABCC5 or ABCC11 or ABCC4.
- ATP [cytosol] + cGMP [cytosol] + H2O [cytosol] → ADP [cytosol] + cGMP [extracellular] + H+ [cytosol] + Pi [cytosol]. MAR07692, encoded by ABCC5 or ABCC11 or ABCC4.
- heme [cytosol] ⇌ heme [extracellular]. MAR07735, encoded by SLC46A1. PMID 17129779.
- NAD+ [cytosol] → NAD+ [extracellular]. MAR07774, no gene assigned.
- ADP [cytosol] → ADP [extracellular]. MAR07781, no gene assigned.
- CTP [cytosol] → CTP [extracellular]. MAR07787, no gene assigned.
- CO [cytosol] ⇌ CO [extracellular]. MAR07798, no gene assigned.
- ethanolamine [cytosol] ⇌ ethanolamine [extracellular]. MAR07896, no gene assigned.
- dITP [cytosol] ⇌ dITP [extracellular]. MAR07900, no gene assigned.
- hemoglobin [cytosol] ⇌ hemoglobin [extracellular]. MAR07901, no gene assigned. PMID 12883891, 12856180, 11023036, 1554704, 18021224, 4553030, 793184, 8725559, 8781017, 12739169.
- Na+ [extracellular] + selenate [extracellular] → Na+ [cytosol] + selenate [cytosol]. MAR07904, encoded by SLC13A1.
- ADP-ribose [cytosol] ⇌ ADP-ribose [extracellular]. MAR07905, encoded by CD38.
- dihydroneopterin [cytosol] ⇌ dihydroneopterin [extracellular]. MAR07906, no gene assigned.
- 6beta-hydroxytestosterone [cytosol] ⇌ 6beta-hydroxytestosterone [extracellular]. MAR07961, no gene assigned.
- ATP [cytosol] + estrone-glucuronide [cytosol] + H2O [cytosol] → ADP [cytosol] + estrone-glucuronide [extracellular] + H+ [cytosol] + Pi [cytosol]. MAR07964, encoded by ABCC3.
- androsterone-glucuronide [cytosol] + ATP [cytosol] + H2O [cytosol] → ADP [cytosol] + androsterone-glucuronide [extracellular] + H+ [cytosol] + Pi [cytosol]. MAR07967, encoded by ABCC1.
- 5alpha-dihydrotestosterone-sulfate [cytosol] ⇌ 5alpha-dihydrotestosterone-sulfate [extracellular]. MAR07975, no gene assigned.
- testosterone sulfate [cytosol] ⇌ testosterone sulfate [extracellular]. MAR07979, no gene assigned.
- ATP [cytosol] + etiocholan-3alpha-ol-17-one 3-glucuronide [cytosol] + H2O [cytosol] → ADP [cytosol] + etiocholan-3alpha-ol-17-one 3-glucuronide [extracellular] + H+ [cytosol] + Pi [cytosol]. MAR07982, encoded by ABCC1.
- 16-glucuronide-estriol [cytosol] + ATP [cytosol] + H2O [cytosol] → 16-glucuronide-estriol [extracellular] + ADP [cytosol] + H+ [cytosol] + Pi [cytosol]. MAR07986, encoded by ABCC1.
- 5alpha-dihydrotestosterone-glucuronide [cytosol] + ATP [cytosol] + H2O [cytosol] → 5alpha-dihydrotestosterone-glucuronide [extracellular] + ADP [cytosol] + H+ [cytosol] + Pi [cytosol]. MAR07990, encoded by ABCC1.
- vitamin D2 [cytosol] ⇌ vitamin D2 [extracellular]. MAR07994, no gene assigned.
- 25-hydroxyvitamin D2 [cytosol] ⇌ 25-hydroxyvitamin D2 [extracellular]. MAR07997, no gene assigned.
- calcidiol [cytosol] ⇌ calcidiol [extracellular]. MAR08010, no gene assigned.
- [protein]-L-lysine [cytosol] ⇌ [protein]-L-lysine [extracellular]. MAR08023, no gene assigned.
- [protein]-L-lysine [extracellular] ⇌ [protein]-L-lysine [nucleus]. Peptide (Lysine) Nuclear Transport via Diffusion (EC 3.1.4.17), no gene assigned.
- [protein]-L-lysine [cytosol] ⇌ [protein]-L-lysine [nucleus]. MAR08024, no gene assigned.
- debrisoquin [cytosol] ⇌ debrisoquin [extracellular]. MAR08031, encoded by SLC22A2.
- 4-hydroxy-debrisoquine [cytosol] ⇌ 4-hydroxy-debrisoquine [extracellular]. MAR08033, no gene assigned.
- 4-nitrocatechol [cytosol] ⇌ 4-nitrocatechol [extracellular]. MAR08035, no gene assigned.
- coumarin [cytosol] ⇌ coumarin [extracellular]. MAR08039, no gene assigned.
- umbelliferone [cytosol] ⇌ umbelliferone [extracellular]. MAR08041, no gene assigned.
- antipyrine [cytosol] ⇌ antipyrine [extracellular]. MAR08042, no gene assigned.
- edaravone [cytosol] ⇌ edaravone [extracellular]. MAR08044, no gene assigned.
- omeprazole [cytosol] ⇌ omeprazole [extracellular]. MAR08045, no gene assigned.
- 5-hydroxy-omeprazole [cytosol] ⇌ 5-hydroxy-omeprazole [extracellular]. MAR08047, no gene assigned.
- paclitaxel [cytosol] ⇌ paclitaxel [extracellular]. MAR08048, no gene assigned.
- 6-hydroxypaclitaxel [cytosol] ⇌ 6-hydroxypaclitaxel [extracellular]. MAR08050, no gene assigned.
- tolbutamide [cytosol] ⇌ tolbutamide [extracellular]. MAR08051, no gene assigned.
- 4-hydroxy-tolbutamide [cytosol] ⇌ 4-hydroxy-tolbutamide [extracellular]. MAR08053, no gene assigned.
- nifedipine [cytosol] ⇌ nifedipine [extracellular]. MAR08054, no gene assigned.
- hydroxy-nifedipine [cytosol] ⇌ hydroxy-nifedipine [extracellular]. MAR08056, no gene assigned.
- ebastine [cytosol] ⇌ ebastine [extracellular]. MAR08057, no gene assigned.
- hydroxylated-ebastine [cytosol] ⇌ hydroxylated-ebastine [extracellular]. MAR08061, no gene assigned.
- deoxyribose [cytosol] ⇌ deoxyribose [extracellular]. MAR08073, no gene assigned.
- 2-methylcitrate [cytosol] ⇌ 2-methylcitrate [extracellular]. MAR08079, no gene assigned.
- 3,4-dihydroxyphenylethyleneglycol [cytosol] ⇌ 3,4-dihydroxyphenylethyleneglycol [extracellular]. MAR08080, no gene assigned.
- norepinephrine sulfate [cytosol] → norepinephrine sulfate [extracellular]. MAR08095, no gene assigned.
- 4-nitrophenyl-sulfate [cytosol] ⇌ 4-nitrophenyl-sulfate [extracellular]. MAR08101, no gene assigned.
- 4-pyridoxate [cytosol] + ATP [cytosol] + H2O [cytosol] → 4-pyridoxate [extracellular] + ADP [cytosol] + H+ [cytosol] + Pi [cytosol]. MAR08103, no gene assigned.
- 5-alpha-dihydrotestosterone [cytosol] ⇌ 5-alpha-dihydrotestosterone [extracellular]. MAR08104, no gene assigned.
- gal-glcnac-gal-globoside [cytosol] ⇌ gal-glcnac-gal-globoside [extracellular]. MAR08154, no gene assigned.
- sialyl(1,3)-sialyl(2,6)-galactosylgloboside [cytosol] ⇌ sialyl(1,3)-sialyl(2,6)-galactosylgloboside [extracellular]. MAR08158, no gene assigned.
- sialyl(2,3)-sialyl(2,6)-galactosylgloboside [cytosol] ⇌ sialyl(2,3)-sialyl(2,6)-galactosylgloboside [extracellular]. MAR08161, no gene assigned.
- disialylgalactosylgloboside [cytosol] ⇌ disialylgalactosylgloboside [extracellular]. MAR08164, no gene assigned.
- digalactosylceramidesulfate [cytosol] ⇌ digalactosylceramidesulfate [extracellular]. MAR08214, no gene assigned.
- fucosyl-galactosylgloboside [cytosol] ⇌ fucosyl-galactosylgloboside [extracellular]. MAR08223, no gene assigned.
- acetyl-CoA [cytosol] ⇌ acetyl-CoA [Golgi apparatus]. MAR08225, encoded by SLC33A1.
- 9-O-acetylated-GD3 [cytosol] ⇌ 9-O-acetylated-GD3 [extracellular]. MAR08229, no gene assigned.
- 9-O-acetylated-GT3 [cytosol] ⇌ 9-O-acetylated-GT3 [extracellular]. MAR08231, no gene assigned.
- sphinganine-1-phosphate [cytosol] ⇌ sphinganine-1-phosphate [extracellular]. MAR08240, no gene assigned.
- sphingosylphosphorylcholine [cytosol] ⇌ sphingosylphosphorylcholine [extracellular]. MAR08247, no gene assigned.
- galgalgalthcrm heparan sulfate [cytosol] ⇌ galgalgalthcrm heparan sulfate [extracellular]. MAR08253, no gene assigned.
- fucacgalfucgalacglcgalgluside heparan sulfate [cytosol] ⇌ fucacgalfucgalacglcgalgluside heparan sulfate [extracellular]. MAR08266, no gene assigned.
- fucgalfucgalacglcgalgluside heparan sulfate [cytosol] ⇌ fucgalfucgalacglcgalgluside heparan sulfate [extracellular]. MAR08270, no gene assigned.
- glycolipid [cytosol] ⇌ glycolipid [extracellular]. MAR08273, no gene assigned.
- galfuc12gal14acglcgalgluside heparan sulfate [cytosol] ⇌ galfuc12gal14acglcgalgluside heparan sulfate [extracellular]. MAR08283, no gene assigned.
- type III A glycolipid [cytosol] ⇌ type III A glycolipid [extracellular]. MAR08290, no gene assigned.
- type IIIAb [cytosol] ⇌ type IIIAb [extracellular]. MAR08297, no gene assigned.
- galfucgalacglcgal14acglcgalgluside heparan sulfate [cytosol] ⇌ galfucgalacglcgal14acglcgalgluside heparan sulfate [extracellular]. MAR08300, no gene assigned.
- galgalfucfucgalacglcgalacglcgal14acglcgalgluside heparan sulfate [cytosol] ⇌ galgalfucfucgalacglcgalacglcgal14acglcgalgluside heparan sulfate [extracellular]. MAR08304, no gene assigned.
- fucfucfucgalacglc13galacglcgal14acglcgalgluside heparan sulfate [cytosol] ⇌ fucfucfucgalacglc13galacglcgal14acglcgalgluside heparan sulfate [extracellular]. MAR08311, no gene assigned.
- fucfuc132galacglcgal14acglcgalgluside heparan sulfate [cytosol] ⇌ fucfuc132galacglcgal14acglcgalgluside heparan sulfate [extracellular]. MAR08313, no gene assigned.
- fucfucfucgalacglcgal14acglcgalgluside heparan sulfate [cytosol] ⇌ fucfucfucgalacglcgal14acglcgalgluside heparan sulfate [extracellular]. MAR08315, no gene assigned.
- IV3Neu5Ac,III4Fuc-Lc4Cer [cytosol] ⇌ IV3Neu5Ac,III4Fuc-Lc4Cer [extracellular]. MAR08321, no gene assigned.
- lacto-N-fucopentaosyl-III-ceramide [cytosol] ⇌ lacto-N-fucopentaosyl-III-ceramide [extracellular]. MAR08324, no gene assigned.
- 3,8-LD1 [cytosol] ⇌ 3,8-LD1 [extracellular]. MAR08329, no gene assigned.
- III3Fuc-nLc6Cer [cytosol] ⇌ III3Fuc-nLc6Cer [extracellular]. MAR08336, no gene assigned.
- VI3NeuAc-nLc6Cer [cytosol] ⇌ VI3NeuAc-nLc6Cer [extracellular]. MAR08339, no gene assigned.
- L-arabinose [cytosol] ⇌ L-arabinose [extracellular]. MAR08340, no gene assigned.
- L-arabitol [cytosol] → L-arabitol [extracellular]. MAR08343, no gene assigned.
- chitin-component [cytosol] ⇌ chitin-component [extracellular]. MAR08374, no gene assigned.
- H2O2 [cytosol] ⇌ H2O2 [extracellular]. MAR08408, no gene assigned.
- 2,6-dimethylheptanoyl-carnitine [cytosol] ⇌ 2,6-dimethylheptanoyl-carnitine [extracellular]. MAR08420, no gene assigned.
- 1-alkyl-2-lysoglycerol-3-phosphocholine [cytosol] ⇌ 1-alkyl-2-lysoglycerol-3-phosphocholine [extracellular]. MAR08520, no gene assigned.
- tyramine-O-sulfate [cytosol] → tyramine-O-sulfate [extracellular]. MAR08536, no gene assigned.
- maltodecaose [cytosol] ⇌ maltodecaose [extracellular]. MAR08567, no gene assigned.
- maltose [cytosol] ⇌ maltose [extracellular]. MAR08586, encoded by SLC2A3.
- androsterone [cytosol] ⇌ androsterone [extracellular]. MAR08593, no gene assigned.
- limonene [cytosol] ⇌ limonene [extracellular]. MAR08595, no gene assigned.
- (-)-trans-carveol [cytosol] ⇌ (-)-trans-carveol [extracellular]. MAR08597, no gene assigned.
- perillyl alcohol [cytosol] ⇌ perillyl alcohol [extracellular]. MAR08599, no gene assigned.
- (+)-alpha-pinene [cytosol] ⇌ (+)-alpha-pinene [extracellular]. MAR08600, no gene assigned.
- alpha-pinene-oxide [cytosol] ⇌ alpha-pinene-oxide [extracellular]. MAR08602, no gene assigned.
- aquacob(III)alamin [extracellular] → aquacob(III)alamin [cytosol]. MAR08612, no gene assigned.
- cytosine [cytosol] ⇌ cytosine [extracellular]. MAR08636, encoded by SLC29A2.
- cortisol [cytosol] ⇌ cortisol [extracellular]. MAR08678, no gene assigned.
- corticosterone [cytosol] ⇌ corticosterone [extracellular]. MAR08679, no gene assigned.
- 3-mercaptolactate-cysteine-disulfide [cytosol] → 3-mercaptolactate-cysteine-disulfide [extracellular]. MAR08686, no gene assigned.
- beta-carotene [cytosol] ⇌ beta-carotene [extracellular]. MAR08696, no gene assigned.
- dopamine-3-O-sulfate [cytosol] → dopamine-3-O-sulfate [extracellular]. MAR08723, no gene assigned.
- 3 Na+ [extracellular] + selenate [extracellular] → 3 Na+ [cytosol] + selenate [cytosol]. MAR08732, encoded by SLC13A1.
- D-tagatose [extracellular] → D-tagatose [cytosol]. MAR08760, no gene assigned. PMID 33715524.
- phenylacetylglutamine [cytosol] ⇌ phenylacetylglutamine [extracellular]. MAR08797, no gene assigned.
- dehydroascorbic acid [cytosol] ⇌ dehydroascorbic acid [extracellular]. MAR08846, encoded by SLC2A3 or SLC2A1 or SLC2A4.
- 3,5,3-triiodothyronine-4-sulfate [cytosol] → 3,5,3-triiodothyronine-4-sulfate [extracellular]. MAR08849, no gene assigned.
- ATP [cytosol] + H2O [cytosol] + testosterone glucuronide [cytosol] → ADP [cytosol] + H+ [cytosol] + Pi [cytosol] + testosterone glucuronide [extracellular]. MAR08850, encoded by ABCC1.
- testosterone [cytosol] ⇌ testosterone [extracellular]. MAR08852, no gene assigned.
- 3 Na+ [extracellular] + thiosulfate [extracellular] → 3 Na+ [cytosol] + thiosulfate [cytosol]. MAR08853, encoded by SLC13A1.
- thromboxane A2 [cytosol] ⇌ thromboxane A2 [extracellular]. MAR08854, no gene assigned.
- 12-hydroxydodecanoic acid [cytosol] ⇌ 12-hydroxydodecanoic acid [extracellular]. MAR08863, no gene assigned.
- 14-hydroxytetradecanoic acid [cytosol] ⇌ 14-hydroxytetradecanoic acid [extracellular]. MAR08864, no gene assigned.
- 16-hydroxyhexadecanoic acid [cytosol] ⇌ 16-hydroxyhexadecanoic acid [extracellular]. MAR08865, no gene assigned.
- 19-hydroxytestosterone [cytosol] ⇌ 19-hydroxytestosterone [extracellular]. MAR08866, no gene assigned.
- aflatoxin B1-exo-8,9-epoxide [cytosol] ⇌ aflatoxin B1-exo-8,9-epoxide [extracellular]. MAR08869, no gene assigned.
- estradiol-17beta [cytosol] ⇌ estradiol-17beta [extracellular]. MAR08870, no gene assigned.
- IV3NeuAc,III3Fuc-nLc4Cer [cytosol] ⇌ IV3NeuAc,III3Fuc-nLc4Cer [extracellular]. MAR08873, no gene assigned.
- globoside [cytosol] ⇌ globoside [extracellular]. MAR08878, no gene assigned.
- GD1beta [cytosol] ⇌ GD1beta [extracellular]. MAR08881, no gene assigned.
- GD1c [cytosol] ⇌ GD1c [extracellular]. MAR08883, no gene assigned.
- betaine [extracellular] + 2 Na+ [extracellular] → betaine [cytosol] + 2 Na+ [cytosol]. MAR08889, encoded by SLC6A12.
- ATP [cytosol] + H2O [cytosol] + K+ [extracellular] → ADP [cytosol] + H+ [cytosol] + K+ [cytosol] + Pi [cytosol]. MAR08892 (EC 3.6.3.10), encoded by (ATP4A and ATP4B) or (ATP12A and ATP4B).
- glycerate [cytosol] → glycerate [extracellular]. MAR08893, no gene assigned.
- GP1calpha [cytosol] ⇌ GP1calpha [extracellular]. MAR08896, no gene assigned.
- GP1c [cytosol] ⇌ GP1c [extracellular]. MAR08898, no gene assigned.
- GQ1balpha [cytosol] ⇌ GQ1balpha [extracellular]. MAR08899, no gene assigned.
- GQ1b [cytosol] ⇌ GQ1b [extracellular]. MAR08901, no gene assigned.
- GT1a [cytosol] ⇌ GT1a [extracellular]. MAR08903, no gene assigned.
- 4-hydroxy-17beta-estradiol [cytosol] ⇌ 4-hydroxy-17beta-estradiol [extracellular]. MAR08905, no gene assigned.
- 4-hydroxyphenylacetate [cytosol] ⇌ 4-hydroxyphenylacetate [extracellular]. MAR08907, no gene assigned.
- lactose [Golgi apparatus] → lactose [cytosol]. MAR08913, no gene assigned.
- lactose [cytosol] ⇌ lactose [lysosome]. MAR08763, no gene assigned.
- Na+ [extracellular] + NH3 [cytosol] → Na+ [cytosol] + NH3 [extracellular]. MAR08925, encoded by SLC9A3 or SLC9A1 or SLC9A2.
- (1R,2S)-naphthalene 1,2-oxide [cytosol] ⇌ (1R,2S)-naphthalene 1,2-oxide [extracellular]. MAR08927, no gene assigned.
- progesterone [cytosol] ⇌ progesterone [extracellular]. MAR08931, no gene assigned.
- XTP [cytosol] ⇌ XTP [extracellular]. MAR09173, no gene assigned.
- itaconate [cytosol] ⇌ itaconate [extracellular]. MAR09175, no gene assigned.
- estriol [cytosol] ⇌ estriol [extracellular]. MAR09176, no gene assigned.
- D-arginine [cytosol] ⇌ D-arginine [extracellular]. MAR09182, no gene assigned.
- ADP-glucose [cytosol] ⇌ ADP-glucose [extracellular]. MAR09183, no gene assigned.
- ADP-mannose [cytosol] ⇌ ADP-mannose [extracellular]. MAR09184, no gene assigned.
- D-ribulose [cytosol] ⇌ D-ribulose [extracellular]. MAR09185, no gene assigned.
- glucose-1,6-bisphosphate [cytosol] ⇌ glucose-1,6-bisphosphate [extracellular]. MAR09187, no gene assigned.
- hyodeoxycholate [cytosol] ⇌ hyodeoxycholate [extracellular]. MAR09188, no gene assigned.
- glycodeoxycholate [cytosol] ⇌ glycodeoxycholate [extracellular]. MAR09189, no gene assigned.
- agmatine [cytosol] ⇌ agmatine [extracellular]. MAR09193, encoded by SLC22A2.
- Fe3+ [extracellular] → Fe3+ [cytosol]. MAR09196, encoded by HEPH or SLC40A1.
- lipoic acid [extracellular] + 2 Na+ [extracellular] → lipoic acid [cytosol] + 2 Na+ [cytosol]. MAR09608, encoded by SLC5A6. PMID 9516450, 10329687, 15561972.
- Na+ [extracellular] + succinate [extracellular] → Na+ [cytosol] + succinate [cytosol]. MAR09610, encoded by SLC13A2.
- L-iduronic acid [cytosol] → L-iduronic acid [extracellular]. MAR09636, no gene assigned.
- 5-deoxyadenosine [cytosol] ⇌ 5-deoxyadenosine [extracellular]. MAR09637, no gene assigned.
- 4-aminobutanal [cytosol] ⇌ 4-aminobutanal [extracellular]. MAR09638, no gene assigned.
- alloxan [cytosol] ⇌ alloxan [extracellular]. MAR09639, no gene assigned.
- sphingosine [cytosol] ⇌ sphingosine [extracellular]. MAR09641, no gene assigned.
- ADP-ribose-2-phosphate [cytosol] ⇌ ADP-ribose-2-phosphate [extracellular]. MAR09642, no gene assigned.
- G00040 [cytosol] ⇌ G00040 [extracellular]. MAR09643, no gene assigned.
- G00079 [cytosol] ⇌ G00079 [extracellular]. MAR09644, no gene assigned.
- G00082 [cytosol] ⇌ G00082 [extracellular]. MAR09645, no gene assigned.
- V3(NeuAc)2-Gb5Cer [cytosol] ⇌ V3(NeuAc)2-Gb5Cer [extracellular]. MAR09647, no gene assigned.
- G00086 [cytosol] ⇌ G00086 [extracellular]. MAR09651, no gene assigned.
- homovanillate [cytosol] → homovanillate [extracellular]. MAR09652, no gene assigned.
- 4-hydroxyretinoic acid [cytosol] ⇌ 4-hydroxyretinoic acid [extracellular]. MAR09656, no gene assigned.
- 3-deoxy-D-glycero-D-galacto-2-nonulosonic acid [cytosol] ⇌ 3-deoxy-D-glycero-D-galacto-2-nonulosonic acid [extracellular]. MAR09657, no gene assigned.
- eumelanin [cytosol] ⇌ eumelanin [extracellular]. MAR09659, no gene assigned.
- dolichol [cytosol] → dolichol [extracellular]. MAR09720, no gene assigned.
- glycogen [cytosol] ⇌ glycogen [extracellular]. MAR09728, no gene assigned.
- D-glucitol [cytosol] ⇌ D-glucitol [extracellular]. MAR04312, encoded by ARCN1 or COPE or COPB1 or COPG2 or COPG1 or COPB2.
- creatine-phosphate [mitochondria] → creatine-phosphate [cytosol]. MAR08430, no gene assigned.
- creatine-phosphate [cytosol] ⇌ creatine-phosphate [extracellular]. Transport of Creatine Phosphate, Extracellular (Assumed Diffusion), no gene assigned.
- (S)-3-sulfolactate [mitochondria] → (S)-3-sulfolactate [cytosol]. MAR08070, no gene assigned.
- (S)-3-sulfolactate [cytosol] → (S)-3-sulfolactate [extracellular]. MAR08071, no gene assigned.
- SAM [cytosol] → SAM [mitochondria]. MAR09015, encoded by SLC25A26. PMID 14674884.
- FAD [cytosol] → FAD [mitochondria]. MAR09020, encoded by SLC25A32. PMID 32166001.
- pentanoyl-CoA [cytosol] ⇌ pentanoyl-CoA [mitochondria]. MAR00166, no gene assigned.
- heptanoyl-CoA [cytosol] ⇌ heptanoyl-CoA [mitochondria]. MAR00172, no gene assigned.
- octanoyl-CoA [cytosol] ⇌ octanoyl-CoA [mitochondria]. MAR00175, no gene assigned.
- nonanoyl-CoA [cytosol] ⇌ nonanoyl-CoA [mitochondria]. MAR00178, no gene assigned.
- decanoyl-CoA [cytosol] ⇌ decanoyl-CoA [mitochondria]. MAR00182, no gene assigned.
- undecanoyl-CoA [cytosol] ⇌ undecanoyl-CoA [mitochondria]. MAR00185, no gene assigned.
- acyl-CoA pool [cytosol] → acyl-CoA pool [mitochondria]. MAR00578, no gene assigned. PMID 1550861.
- CL pool [cytosol] ⇌ CL pool [mitochondria]. MAR00587, no gene assigned.
- 5(S)-HPETE [cytosol] ⇌ 5(S)-HPETE [mitochondria]. MAR00962, no gene assigned.
- 5-oxo-6-trans-LTB4 [cytosol] ⇌ 5-oxo-6-trans-LTB4 [mitochondria]. MAR01145, no gene assigned.
- 3-oxo-10(R)-hydroxy-octadeca-(6E,8E,12Z)-trienoate [cytosol] ⇌ 3-oxo-10(R)-hydroxy-octadeca-(6E,8E,12Z)-trienoate [mitochondria]. MAR01173, no gene assigned.
- 5-oxo-(6E)-12-epi-LTB4 [cytosol] ⇌ 5-oxo-(6E)-12-epi-LTB4 [mitochondria]. MAR01187, no gene assigned.
- 3-oxo-10(S)-hydroxy-octadeca-(6E,8E,12Z)-trienoate [cytosol] ⇌ 3-oxo-10(S)-hydroxy-octadeca-(6E,8E,12Z)-trienoate [mitochondria]. MAR01215, no gene assigned.
- 20-COOH-10,11-dihydro-LTB4 [cytosol] ⇌ 20-COOH-10,11-dihydro-LTB4 [mitochondria]. MAR01243, no gene assigned.
- 10,11-dihydro-LTB4-CoA [cytosol] → 10,11-dihydro-LTB4-CoA [mitochondria]. MAR01267, no gene assigned.
- 10,11-dihydro-12-epi-LTB4 [cytosol] ⇌ 10,11-dihydro-12-epi-LTB4 [mitochondria]. MAR01284, no gene assigned.
- HMG-CoA [cytosol] ⇌ HMG-CoA [mitochondria]. MAR01572, no gene assigned.
- 5beta-cholestan-3alpha,7alpha,12alpha-triol [cytosol] ⇌ 5beta-cholestan-3alpha,7alpha,12alpha-triol [mitochondria]. MAR01602, no gene assigned. PMID 12543708.
- cholesterol-STAR [cytosol] ⇌ cholesterol-STAR [mitochondria]. MAR01925, no gene assigned.
- isocaproic-aldehyde [mitochondria] → isocaproic-aldehyde [cytosol]. MAR01930, no gene assigned.
- isocaproic-aldehyde [cytosol] ⇌ isocaproic-aldehyde [extracellular]. MAR08100, no gene assigned.
- isocaproic-aldehyde [cytosol] ⇌ isocaproic-aldehyde [endoplasmic reticulum]. 4-Methylpentanal Transport, Endoplasmatic Reticulum, no gene assigned. PMID 8428987.
- pregnenolone [cytosol] ⇌ pregnenolone [mitochondria]. MAR01936, no gene assigned.
- 11-deoxycortisol [cytosol] → 11-deoxycortisol [mitochondria]. MAR01994, no gene assigned. PMID 15583024.
- cortisol [cytosol] ⇌ cortisol [mitochondria]. MAR01997, no gene assigned.
- 11-deoxycorticosterone [cytosol] → 11-deoxycorticosterone [mitochondria]. MAR02008, no gene assigned. PMID 15583024.
- aldosterone [mitochondria] → aldosterone [cytosol]. MAR02012, no gene assigned.
- aldosterone [cytosol] ⇌ aldosterone [extracellular]. MAR02013, no gene assigned.
- estrone-2,3-quinone [cytosol] ⇌ estrone-2,3-quinone [mitochondria]. MAR02065, no gene assigned.
- estrone-3,4-quinone [cytosol] ⇌ estrone-3,4-quinone [mitochondria]. MAR02080, no gene assigned.
- 17beta-estradiol-3,4-quinone [cytosol] + H+ [inner mitochondria] → 17beta-estradiol-3,4-quinone [mitochondria] + H+ [mitochondria]. MAR02094, no gene assigned.
- 17beta-estradiol-2,3-quinone [cytosol] ⇌ 17beta-estradiol-2,3-quinone [mitochondria]. MAR02105, no gene assigned.
- 2-methyl-3-oxopropanoate [cytosol] ⇌ 2-methyl-3-oxopropanoate [mitochondria]. MAR03762, no gene assigned.
- methylmalonate [cytosol] ⇌ methylmalonate [mitochondria]. MAR03789, no gene assigned.
- L-glutamate 5-semialdehyde [cytosol] ⇌ L-glutamate 5-semialdehyde [mitochondria]. MAR03818, no gene assigned.
- H2O2 [cytosol] ⇌ H2O2 [mitochondria]. MAR03946, no gene assigned.
- aminoacetone [mitochondria] → aminoacetone [cytosol]. MAR03954, no gene assigned.
- aminoacetone [extracellular] ⇌ aminoacetone [cytosol]. Assumed Passive Diffusion into Extracellular Space, no gene assigned.
- nicotinamide D-ribonucleotide [cytosol] ⇌ nicotinamide D-ribonucleotide [mitochondria]. MAR04266, no gene assigned.
- phenylacetaldehyde [cytosol] + H+ [inner mitochondria] → H+ [mitochondria] + phenylacetaldehyde [mitochondria]. MAR04684, no gene assigned.
- phenylacetaldehyde [cytosol] ⇌ phenylacetaldehyde [mitochondria]. Intracellular Transport of Pacald, no gene assigned.
- pantetheine [cytosol] ⇌ pantetheine [mitochondria]. MAR04720, no gene assigned.
- N-pantothenoylcysteine [cytosol] ⇌ N-pantothenoylcysteine [mitochondria]. MAR04729, no gene assigned.
- protoporphyrinogen IX [cytosol] → protoporphyrinogen IX [mitochondria]. MAR04754, encoded by ABCB6.
- protoporphyrin [cytosol] ⇌ protoporphyrin [mitochondria]. MAR04756, encoded by ABCB6.
- heme [cytosol] ⇌ heme [mitochondria]. MAR04760, encoded by ABCB6. PMID 17785948.
- dUMP [mitochondria] → dUMP [cytosol]. MAR04850, no gene assigned. PMID 12657464, 14519855, 16194150.
- dUMP [cytosol] ⇌ dUMP [nucleus]. MAR07859, no gene assigned.
- CTP [cytosol] + dUMP [mitochondria] ⇌ CTP [mitochondria] + dUMP [cytosol]. MAR20151, encoded by SLC25A36. PMID 25320081.
- CDP [mitochondria] + CTP [cytosol] ⇌ CDP [cytosol] + CTP [mitochondria]. MAR20132, encoded by SLC25A36. PMID 25320081.
- CDP [cytosol] + UTP [mitochondria] ⇌ CDP [mitochondria] + UTP [cytosol]. MAR20152, encoded by SLC25A33. PMID 25320081.
- UTP [cytosol] ⇌ UTP [extracellular]. MAR04947, no gene assigned. PMID 179827, 9305892.
- UTP [cytosol] ⇌ UTP [nucleus]. MAR07796, encoded by (NUP160 and NUP133 and NUP37 and NUP98 and NUP107 and NUP43 and NUP85) or NUP50 or NUP188 or NUP93 or NUP88 or NUP155 or NUP153 or NUP214 or NUP210 or NUP42 or NUP54 or NUP58 or NUP210L or RANBP2 or NUP205 or NUP35 or NUP62CL or NUP62.
- CTP [cytosol] + UTP [mitochondria] ⇌ CTP [mitochondria] + UTP [cytosol]. MAR20146, encoded by SLC25A36 or SLC25A33. PMID 25320081.
- CMP [mitochondria] + CTP [cytosol] ⇌ CMP [cytosol] + CTP [mitochondria]. MAR20133, encoded by SLC25A36. PMID 25320081.
- CTP [cytosol] + dCTP [mitochondria] ⇌ CTP [mitochondria] + dCTP [cytosol]. MAR20134, encoded by SLC25A36. PMID 25320081.
- CTP [cytosol] + dCDP [mitochondria] ⇌ CTP [mitochondria] + dCDP [cytosol]. MAR20135, encoded by SLC25A36. PMID 25320081.
- CTP [cytosol] + dCMP [mitochondria] ⇌ CTP [mitochondria] + dCMP [cytosol]. MAR20136, encoded by SLC25A36. PMID 25320081.
- CTP [cytosol] + GTP [mitochondria] ⇌ CTP [mitochondria] + GTP [cytosol]. MAR20137, encoded by SLC25A36. PMID 25320081.
- CTP [cytosol] + GDP [mitochondria] ⇌ CTP [mitochondria] + GDP [cytosol]. MAR20138, encoded by SLC25A36. PMID 25320081.
- CTP [cytosol] + GMP [mitochondria] ⇌ CTP [mitochondria] + GMP [cytosol]. MAR20139, encoded by SLC25A36. PMID 25320081.
- CTP [cytosol] + dGTP [mitochondria] ⇌ CTP [mitochondria] + dGTP [cytosol]. MAR20140, encoded by SLC25A36. PMID 25320081.
- CTP [cytosol] + dGDP [mitochondria] ⇌ CTP [mitochondria] + dGDP [cytosol]. MAR20141, encoded by SLC25A36. PMID 25320081.
- CTP [cytosol] + dGMP [mitochondria] ⇌ CTP [mitochondria] + dGMP [cytosol]. MAR20142, encoded by SLC25A36. PMID 25320081.
- CTP [cytosol] + ITP [mitochondria] ⇌ CTP [mitochondria] + ITP [cytosol]. MAR20143, encoded by SLC25A36. PMID 25320081.
- CTP [cytosol] + IDP [mitochondria] ⇌ CTP [mitochondria] + IDP [cytosol]. MAR20144, encoded by SLC25A36. PMID 25320081.
- CTP [cytosol] + IMP [mitochondria] ⇌ CTP [mitochondria] + IMP [cytosol]. MAR20145, encoded by SLC25A36. PMID 25320081.
- CTP [cytosol] + UDP [mitochondria] ⇌ CTP [mitochondria] + UDP [cytosol]. MAR20147, encoded by SLC25A36. PMID 25320081.
- CTP [cytosol] + UMP [mitochondria] ⇌ CTP [mitochondria] + UMP [cytosol]. MAR20148, encoded by SLC25A36. PMID 25320081.
- CTP [cytosol] + dUTP [mitochondria] ⇌ CTP [mitochondria] + dUTP [cytosol]. MAR20149, encoded by SLC25A36. PMID 25320081.
- CTP [cytosol] + dUDP [mitochondria] ⇌ CTP [mitochondria] + dUDP [cytosol]. MAR20150, encoded by SLC25A36. PMID 25320081.
- CTP [cytosol] ⇌ CTP [mitochondria]. MAR20164, encoded by SLC25A36 or SLC25A33. PMID 25320081.
- ATP [mitochondria] + dUDP [cytosol] → ATP [cytosol] + dUDP [mitochondria]. MAR06334, encoded by SLC25A19. PMID 14598172.
- dTDP [cytosol] + dUDP [mitochondria] ⇌ dTDP [mitochondria] + dUDP [cytosol]. MAR07808, encoded by SLC25A19.
- dGDP [cytosol] + dTDP [mitochondria] ⇌ dGDP [mitochondria] + dTDP [cytosol]. MAR07818, encoded by SLC25A19.
- dADP [mitochondria] + dGDP [cytosol] ⇌ dADP [cytosol] + dGDP [mitochondria]. MAR07806, encoded by SLC25A19.
- ATP [mitochondria] + dADP [cytosol] → ATP [cytosol] + dADP [mitochondria]. MAR06332, encoded by SLC25A19. PMID 14598172.
- dADP [mitochondria] + dCDP [cytosol] ⇌ dADP [cytosol] + dCDP [mitochondria]. MAR07804, encoded by SLC25A19.
- ADP [mitochondria] + dADP [cytosol] → ADP [cytosol] + dADP [mitochondria]. MAR06335, encoded by SLC25A19. PMID 14598172.
- dADP [cytosol] + dUDP [mitochondria] ⇌ dADP [mitochondria] + dUDP [cytosol]. MAR07812, encoded by SLC25A19.
- dADP [cytosol] + dTDP [mitochondria] ⇌ dADP [mitochondria] + dTDP [cytosol]. MAR07820, encoded by SLC25A19.
- dADP [mitochondria] + dUTP [cytosol] → dADP [cytosol] + dUTP [mitochondria]. MAR07831, encoded by SLC25A19.
- dUTP [cytosol] + UTP [mitochondria] ⇌ dUTP [mitochondria] + UTP [cytosol]. MAR20163, encoded by SLC25A33. PMID 25320081.
- dCTP [cytosol] + UTP [mitochondria] ⇌ dCTP [mitochondria] + UTP [cytosol]. MAR20153, encoded by SLC25A33. PMID 25320081.
- dCDP [cytosol] + UTP [mitochondria] ⇌ dCDP [mitochondria] + UTP [cytosol]. MAR20154, encoded by SLC25A33. PMID 25320081.
- dCDP [cytosol] + dUDP [mitochondria] ⇌ dCDP [mitochondria] + dUDP [cytosol]. MAR07814, encoded by SLC25A19.
- dCDP [cytosol] + dTDP [mitochondria] ⇌ dCDP [mitochondria] + dTDP [cytosol]. MAR07822, encoded by SLC25A19.
- dCDP [mitochondria] + dGDP [cytosol] ⇌ dCDP [cytosol] + dGDP [mitochondria]. MAR07824, encoded by SLC25A19.
- ADP [mitochondria] + dCDP [cytosol] → ADP [cytosol] + dCDP [mitochondria]. MAR07825, encoded by SLC25A19.
- dATP [cytosol] + dCDP [mitochondria] → dATP [mitochondria] + dCDP [cytosol]. MAR07830, encoded by SLC25A19.
- ATP [mitochondria] + dCDP [cytosol] → ATP [cytosol] + dCDP [mitochondria]. MAR07826, encoded by SLC25A19.
- dCDP [mitochondria] + dUTP [cytosol] → dCDP [cytosol] + dUTP [mitochondria]. MAR07832, encoded by SLC25A19.